One subsystem of Path2Models BMID000000141957, a genome-scale metabolic model of Simkania negevensis (strain ATCC VR-1471 / Z): 20 reactions and 24 genes.
The model assigns no subsystems; reactions are grouped by the KEGG pathway of their KEGG reaction, so a group may be only a fragment of its pathway. Arrows are two-way because the pipeline did not curate directions.

1. D-fructose-1,6-bisphosphate D-glyceraldehyde-3-phosphate-lyase (glycerone-phosphate-forming), EC 4.1.2.13
   D-fructofuranose 1,6-bisphosphate(4-) ⇌ D-glyceraldehyde 3-phosphate + glycerone phosphate  (intracellular)
   Genes: SNE_A11650 or MetaCyc_GHY3_1187_MONOMER
   KEGG R01068, R01070

2. D-glyceraldehyde-3-phosphate:NAD+ oxidoreductase (phosphorylating), EC 1.2.1.12, 1.2.1.13, 1.2.1.59
   H(+) + NADH(2-) + 3-phosphonato-D-glyceroyl phosphate(4-) ⇌ D-glyceraldehyde 3-phosphate + NAD(+) + phosphate  (intracellular)
   Genes: SNE_A21050 or MetaCyc_GHY3_2146_MONOMER
   KEGG R01061

3. D-glyceraldehyde-3-phosphate aldose-ketose-isomerase, EC 5.3.1.1
   glycerone phosphate ⇌ D-glyceraldehyde 3-phosphate  (intracellular)
   Genes: SNE_A08910 or MetaCyc_GHY3_913_MONOMER
   KEGG R01015

4. Sedoheptulose-7-phosphate:D-glyceraldehyde-3-phosphate glycolaldehyde transferase, EC 2.2.1.1
   sedoheptulose 7-phosphate(2-) + D-glyceraldehyde 3-phosphate ⇌ D-xylulose 5-phosphate(2-) + D-ribose 5-phosphate  (intracellular)
   Genes: SNE_A04190 or MetaCyc_GHY3_430_MONOMER
   KEGG R01641

5. D-ribose-5-phosphate aldose-ketose-isomerase, EC 5.3.1.20, 5.3.1.6
   D-ribulose 5-phosphate(2-) ⇌ D-ribose 5-phosphate  (intracellular)
   Genes: SNE_A07910 or MetaCyc_GHY3_812_MONOMER
   KEGG R01056

6. D-Ribulose-5-phosphate 3-epimerase, EC 5.1.3.1
   D-xylulose 5-phosphate(2-) ⇌ D-ribulose 5-phosphate(2-)  (intracellular)
   Genes: SNE_A17480 or MetaCyc_GHY3_1781_MONOMER
   KEGG R01529

7. D-Fructose 6-phosphate:D-glyceraldehyde-3-phosphate glycolaldehyde transferase, EC 2.2.1.1
   D-xylulose 5-phosphate(2-) + D-erythrose 4-phosphate(2-) ⇌ D-glyceraldehyde 3-phosphate + beta-D-fructofuranose 6-phosphate(2-)  (intracellular)
   Genes: SNE_A04190 or MetaCyc_GHY3_430_MONOMER
   KEGG R01067, R01830

8. D-Xylulose 5-phosphate D-glyceraldehyde-3-phosphate-lyase (adding phosphate; acetyl-phosphate-forming), EC 4.1.2.22, 4.1.2.9
   H2O + acetyl phosphate(2-) + D-glyceraldehyde 3-phosphate ⇌ D-xylulose 5-phosphate(2-) + phosphate  (intracellular)
   Genes: SNE_A12900 or MetaCyc_GHY3_1316_MONOMER
   KEGG R01621

9. D-glyceraldehyde-3-phosphate:NADP+ oxidoreductase (phosphorylating), EC 1.2.1.13, 1.2.1.59
   H(+) + 3-phosphonato-D-glyceroyl phosphate(4-) + NADPH ⇌ NADP(+) + D-glyceraldehyde 3-phosphate + phosphate  (intracellular)
   Genes: SNE_A21050
   KEGG R01063

10. (S)-malate:NADP+ oxidoreductase, EC 1.1.1.299, 1.1.1.82
   H(+) + oxaloacetate + NADPH ⇌ NADP(+) + (S)-malate  (intracellular)
   Genes: SNE_A07010
   KEGG R00343

11. (S)-malate:NAD+ oxidoreductase, EC 1.1.1.299, 1.1.1.37, 1.1.1.38
   H(+) + NADH(2-) + oxaloacetate ⇌ NAD(+) + (S)-malate  (intracellular)
   Genes: SNE_A07010 or MetaCyc_GHY3_721_MONOMER
   KEGG R00342

12. (S)-malate:NAD+ oxidoreductase (decarboxylating), EC 1.1.1.38, 1.1.1.39, 1.1.1.40, 4.1.1.3
   NAD(+) + (S)-malate ⇌ NADH(2-) + CO(2) + pyruvate  (intracellular)
   Genes: SNE_A12240 or MetaCyc_GHY3_1246_MONOMER
   KEGG R00214

13. ATP:oxaloacetate carboxy-lyase (transphosphorylating;phosphoenolpyruvate-forming), EC 4.1.1.49
   CO(2) + ADP + phosphoenolpyruvate ⇌ ATP + oxaloacetate  (intracellular)
   Genes: SNE_A19550
   KEGG R00341

14. L-Aspartate:2-oxoglutarate aminotransferase, EC 2.6.1.1
   oxaloacetate + L-glutamate ⇌ 2-oxoglutarate + L-aspartate(1-)  (intracellular)
   Genes: SNE_A00840 or MetaCyc_GHY3_86_MONOMER
   KEGG R00355

15. L-Alanine:2-oxoglutarate aminotransferase, EC 2.6.1.2
   pyruvate + L-glutamate ⇌ 2-oxoglutarate + L-alanine zwitterion  (intracellular)
   Genes: SNE_A20240 or SNE_A00840
   KEGG R00258

16. phosphate:oxaloacetate carboxy-lyase (adding phosphate;phosphoenolpyruvate-forming), EC 4.1.1.31
   H(+) + oxaloacetate + phosphate ⇌ CO(2) + H2O + phosphoenolpyruvate  (intracellular)
   Genes: SNE_A19550
   KEGG R00345

17. (S)-Malate:NADP+ oxidoreductase(oxaloacetate-decarboxylating), EC 1.1.1.38, 1.1.1.39, 1.1.1.40, 4.1.1.3
   CO(2) + pyruvate + NADPH ⇌ NADP(+) + (S)-malate  (intracellular)
   Genes: MetaCyc_GHY3_1246_MONOMER
   KEGG R00216

18. D-Fructose-1,6-bisphosphate 1-phosphohydrolase, EC 3.1.3.11
   H2O + D-fructofuranose 1,6-bisphosphate(4-) ⇌ beta-D-fructofuranose 6-phosphate(2-) + phosphate  (intracellular)
   KEGG R00762, R04780

19. Sedoheptulose 1,7-bisphosphate D-glyceraldehyde-3-phosphate-lyase, EC 4.1.2.-, 4.1.2.13
   D-erythrose 4-phosphate(2-) + glycerone phosphate ⇌ sedoheptulose 1,7-bisphosphate(4-)  (intracellular)
   Genes: SNE_A11650
   KEGG R01829

20. ATP:3-phospho-D-glycerate 1-phosphotransferase, EC 2.7.2.3
   3-phosphonato-D-glyceroyl phosphate(4-) + ADP ⇌ 3-phospho-D-glycerate + ATP  (intracellular)
   Genes: SNE_A22100 or MetaCyc_GHY3_2251_MONOMER
   KEGG R01512

Subsystem: Carbon fixation in photosynthetic organisms